# Cardiolipin Biosynthesis CL(16:1(9Z)/18:1(9Z)/22:6(4Z,7Z,10Z,13Z,16Z,19Z)/18:1(9Z)) (SMP0069181, PW070194)

Organism: Mus musculus
Category: Metabolic

## Description
Cardiolipin (CL) is an important component of the inner mitochondrial membrane where it constitutes about 20% of the total lipid composition. It is essential for the optimal function of numerous enzymes that are involved in mitochondrial energy metabolism (Wikipedia). Cardiolipin biosynthesis occurs mainly in the mitochondria, but there also exists an alternative synthesis route for CDP-diacylglycerol that takes place in the endoplasmic reticulum. This second route may supplement this pathway. All membrane-localized enzymes are coloured dark green in the image. First, dihydroxyacetone phosphate (or glycerone phosphate) from glycolysis is used by the cytosolic enzyme glycerol-3-phosphate dehydrogenase [NAD(+)] to synthesize sn-glycerol 3-phosphate. Second, the mitochondrial outer membrane enzyme glycerol-3-phosphate acyltransferase esterifies an acyl-group to the sn-1 position of sn-glycerol 3-phosphate to form 1-acyl-sn-glycerol 3-phosphate (lysophosphatidic acid or LPA). Third, the enzyme 1-acyl-sn-glycerol-3-phosphate acyltransferase converts LPA into phosphatidic acid (PA or 1,2-diacyl-sn-glycerol 3-phosphate) by esterifying an acyl-group to the sn-2 position of the glycerol backbone. PA is then transferred to the inner mitochondrial membrane to continue cardiolipin synthesis. Fourth, magnesium-dependent phosphatidate cytidylyltransferase catalyzes the conversion of PA into CDP-diacylglycerol. Fifth, CDP-diacylglycerol--glycerol-3-phosphate 3-phosphatidyltransferase synthesizes phosphatidylglycerophosphate (PGP). Sixth, phosphatidylglycerophosphatase and protein-tyrosine phosphatase dephosphorylates PGP to form phosphatidylglycerol (PG). Last, cardiolipin synthase catalyzes the synthesis of cardiolipin by transferring a phosphatidyl group from a second CDP-diacylglycerol to PG. It requires a divalent metal cation cofactor.

## Reactions
1. NADH + Dihydroxyacetone phosphate + Hydrogen Ion => NAD + Glycerol 3-phosphate; catalysed by Glycerol-3-phosphate dehydrogenase [NAD(+)], cytoplasmic (Gpd1)
2. Palmitoleyl-CoA + Glycerol 3-phosphate => Coenzyme A + LPA(16:1(9Z)/0:0); catalysed by Glycerol-3-phosphate acyltransferase 1, mitochondrial (Gpam)
3. LPA(16:1(9Z)/0:0) + Oleoyl-CoA => PA(16:1(9Z)/18:1(9Z)) + Coenzyme A; catalysed by 1-acyl-sn-glycerol-3-phosphate acyltransferase epsilon (Agpat5)
4. Transport: PA(16:1(9Z)/18:1(9Z)) [Mitochondrial Outer Membrane] => PA(16:1(9Z)/18:1(9Z)) [Mitochondrial Inner Membrane]
5. PA(16:1(9Z)/18:1(9Z)) + Cytidine triphosphate => Pyrophosphate + CDP-DG(16:1(9Z)/18:1(9Z)); catalysed by Phosphatidate cytidylyltransferase 2 (Cds2); EC 2.7.7.41
6. Glycerol 3-phosphate + CDP-DG(16:1(9Z)/18:1(9Z)) => Cytidine monophosphate + PGP(16:1(9Z)/18:1(9Z)); catalysed by CDP-diacylglycerol--glycerol-3-phosphate 3-phosphatidyltransferase, mitochondrial (Pgs1); EC 2.7.8.5
7. Water + PGP(16:1(9Z)/18:1(9Z)) => PG(16:1(9Z)/18:1(9Z)) + Phosphate; catalysed by Phosphatidylglycerophosphatase and protein-tyrosine phosphatase 1 (Ptpmt1)
8. CDP-DG(22:6(4Z,7Z,10Z,13Z,16Z,19Z)/18:1(9Z)) + PG(16:1(9Z)/18:1(9Z)) => Cytidine monophosphate + CL(16:1(9Z)/18:1(9Z)/22:6(4Z,7Z,10Z,13Z,16Z,19Z)/18:1(9Z)); catalysed by Cardiolipin synthase (CMP-forming) (Crls1)

## Linked pathways
Glycolysis via Dihydroxyacetone phosphate

## Proteins
Glycerol-3-phosphate acyltransferase 1, mitochondrial (Gpam, Q61586); Phosphatidylglycerophosphatase and protein-tyrosine phosphatase 1 (Ptpmt1, Q66GT5); CDP-diacylglycerol--glycerol-3-phosphate 3-phosphatidyltransferase, mitochondrial (Pgs1, Q8BHF7); Phosphatidate cytidylyltransferase 2 (Cds2, Q99L43); 1-acyl-sn-glycerol-3-phosphate acyltransferase epsilon (Agpat5, Q9D1E8); Cardiolipin synthase (CMP-forming) (Crls1, Q80ZM8); Glycerol-3-phosphate dehydrogenase [NAD(+)], cytoplasmic (Gpd1, P13707)

## Metabolites
CDP-DG(16:1(9Z)/18:1(9Z)); CDP-DG(22:6(4Z,7Z,10Z,13Z,16Z,19Z)/18:1(9Z)); CL(16:1(9Z)/18:1(9Z)/22:6(4Z,7Z,10Z,13Z,16Z,19Z)/18:1(9Z)); Coenzyme A; Cytidine monophosphate; Cytidine triphosphate; Dihydroxyacetone phosphate; Glycerol 3-phosphate; Hydrogen Ion; LPA(16:1(9Z)/0:0); NAD; NADH; Oleoyl-CoA; PA(16:1(9Z)/18:1(9Z)); PG(16:1(9Z)/18:1(9Z)); PGP(16:1(9Z)/18:1(9Z)); Palmitoleyl-CoA; Phosphate; Pyrophosphate; Water